One subsystem of Path2Models BMID000000141760, a genome-scale metabolic model of Escherichia coli (strain ATCC 8739 / DSM 1576 / Crooks): 13 reactions and 20 genes.
The model assigns no subsystems; reactions are grouped by the KEGG pathway of their KEGG reaction, so a group may be only a fragment of its pathway. Arrows are two-way because the pipeline did not curate directions.

reaction | equation | compartment | EC | gene rule | PMID
ATP:FMN adenylyltransferase | H(+) + ATP + flavin mononucleotide ⇌ diphosphate(3-) + FAD | intracellular | 2.7.7.2 | EcolC_3630 or MetaCyc_GI3G_3712_MONOMER | -
GTP 7,8-8,9-dihydrolase (diphosphate-forming) | 3 H2O + GTP ⇌ 2 H(+) + diphosphate(3-) + formate + 2,5-diamino-4-hydroxy-6-(5-phosphonatoribosylamino)pyrimidine(3-) | intracellular | 3.5.4.25 | EcolC_2349 or MetaCyc_GI3G_2395_MONOMER | -
2,5-Diamino-6-hydroxy-4-(5-phosphoribosylamino)-pyrimidine 2-aminohydrolase | H(+) + H2O + 2,5-diamino-4-hydroxy-6-(5-phosphonatoribosylamino)pyrimidine(3-) ⇌ NH4(+) + 5-amino-6-(5-phospho-D-ribosylamino)uracil | intracellular | 3.5.4.26 | EcolC_3219 or MetaCyc_GI3G_3291_MONOMER | -
5-amino-6-(5-phosphoribitylamino)uracil:NADP+ 1'-oxidoreductase | H(+) + 5-amino-6-(5-phospho-D-ribosylamino)uracil + NADPH ⇌ 5-amino-6-(5-phospho-D-ribitylamino)uracil + NADP(+) | intracellular | 1.1.1.193 | EcolC_3219 or MetaCyc_GI3G_3291_MONOMER | -
R07280 | 5-amino-6-(D-ribitylamino)uracil + phosphate ⇌ 5-amino-6-(5-phospho-D-ribitylamino)uracil + H2O | intracellular | 3.1.3.- | - | -
FMNH2:NADP+ oxidoreductase | 2 H(+) + flavin mononucleotide + NADPH ⇌ FMNH2 + NADP(+) | intracellular | 1.5.1.-, 1.5.1.29, 1.5.1.38, 1.5.1.39 | EcolC_2659 or EcolC_4166 or MetaCyc_GI3G_2714_MONOMER or MetaCyc_GI3G_4273_MONOMER or MetaCyc_GI3G_4398_MONOMER | -
FMNH2:NAD+ oxidoreductase | 2 H(+) + NADH(2-) + flavin mononucleotide ⇌ FMNH2 + NAD(+) | intracellular | 1.5.1.-, 1.5.1.29, 1.5.1.39, 1.5.1.41, 1.5.1.42 | EcolC_4166 or EcolC_2659 or MetaCyc_GI3G_631_MONOMER | -
D-ribulose 5-phosphate formate-lyase (L-3,4-dihydroxybutan-2-one 4-phosphate-forming) | H(+) + 1-deoxy-L-glycero-tetrulose 4-phosphate + formate ⇌ D-ribulose 5-phosphate(2-) | intracellular | 4.1.99.12 | EcolC_0656 or MetaCyc_GI3G_669_MONOMER | -
riboflavin-5-phosphate phosphohydrolase (acid optimum) | H2O + flavin mononucleotide ⇌ riboflavin + phosphate | intracellular | 3.1.3.-, 3.1.3.2 | EcolC_2616 or EcolC_3972 | -
ATP:riboflavin 5'-phosphotransferase | H(+) + flavin mononucleotide + ADP ⇌ riboflavin + ATP | intracellular | 2.7.1.26 | EcolC_3630 or MetaCyc_GI3G_3712_MONOMER | -
6,7-Dimethyl-8-(1-D-ribityl)lumazine:6,7-dimethyl-8-(1-D-ribityl)lumazine 2,3-butanediyltransferase | H(+) + riboflavin + 5-amino-6-(D-ribitylamino)uracil ⇌ H(+) + 2 6,7-dimethyl-8-(1-D-ribityl)lumazine | intracellular | 2.5.1.9 | EcolC_1967 or MetaCyc_GI3G_2012_MONOMER or MetaCyc_GI3G_3290_MONOMER | -
5-amino-6-(D-ribitylamino)uracil butanedionetransferase | H(+) + 6,7-dimethyl-8-(1-D-ribityl)lumazine + 2 H2O + phosphate ⇌ H(+) + 1-deoxy-L-glycero-tetrulose 4-phosphate + 5-amino-6-(D-ribitylamino)uracil | intracellular | 2.5.1.78, 2.5.1.9 | EcolC_3218 or MetaCyc_GI3G_3290_MONOMER | -
CTP:riboflavin 5'-phosphotransferase | H(+) + CDP + flavin mononucleotide ⇌ riboflavin + CTP(3-) | intracellular | 2.7.1.161 | EcolC_3630 | -

Genes: EcolC_0656, MetaCyc_GI3G_669_MONOMER, EcolC_3630, MetaCyc_GI3G_3712_MONOMER, EcolC_2616, EcolC_3972, EcolC_2349, MetaCyc_GI3G_2395_MONOMER, EcolC_3219, MetaCyc_GI3G_3291_MONOMER, EcolC_3218, MetaCyc_GI3G_3290_MONOMER, EcolC_1967, MetaCyc_GI3G_2012_MONOMER, EcolC_2659, EcolC_4166, MetaCyc_GI3G_2714_MONOMER, MetaCyc_GI3G_4273_MONOMER, MetaCyc_GI3G_4398_MONOMER, MetaCyc_GI3G_631_MONOMER

Subsystem: Riboflavin metabolism